Butanoate metabolism in Eubacterium yurii subsp margaretiae ATCC 43715
Subsystem of EMBL GEMs Eubacterium yurii subsp margaretiae ATCC 43715, a genome-scale metabolic model of Eubacterium yurii subsp margaretiae ATCC 43715. It holds 4 reactions and 2 genes.
The model file names no subsystems; reactions are grouped by the subsystem or pathway that their identifiers have in BiGG, VMH, KEGG or MetaCyc, so a group may be only a fragment of its pathway.

- 4-Hydroxybutanoyl-CoA => H2O + Vinylacetyl-CoA in the cytosol. 4-hydroxybutanoyl-CoA dehydratase, encoded by WP_040445330.1.
- ATP + Butyrate (n-C4:0) => ADP + Butanoyl phosphate in the cytosol. Butyrate kinase (EC 2.7.2.7), no gene assigned.
- Butanoyl-CoA + Phosphate <=> CoA + Butanoyl phosphate in the cytosol. Phosphate butyryltransferase (EC 2.3.1.19), encoded by WP_005367425.1.
- CO2 + H2O <=> H+ + Bicarbonate in the cytosol. HCO3 equilibration reaction (EC 4.2.1.1), spontaneous (no gene).

Genes: WP_040445330.1, WP_005367425.1